A KEGG organism pathway
Organism: Candidatus Nanohalococcus occultus (Prokaryotes > Archaea > Nanohalarchaeota > Nanohalococcus)
Projected from a reference pathway through KEGG orthologs, so not all of it need apply to this organism.
Only part of this genome's gene assignments is listed here.

Reaction sequence 1:
Step 1: alpha-D-Glucose => alpha-D-Glucose 6-phosphate. ATP + alpha-D-Glucose <=> ADP + alpha-D-Glucose 6-phosphate (R01786, EC 2.7.1.2). Catalysed by glucokinase: glk (SVXNc_0550). Alternatively: alpha-D-Glucose + ADP <=> alpha-D-Glucose 6-phosphate + AMP (R09085, EC 2.7.1.147). Catalysed by ADP-dependent phosphofructokinase/glucokinase: pfk2 (SVXNc_0128).
Step 2: alpha-D-Glucose 6-phosphate <=> D-Fructose 6-phosphate (R13199, EC 5.3.1.9). Catalysed by glucose-6-phosphate isomerase: pgi (SVXNc_0132).
Step 3: D-Fructose 6-phosphate => D-Fructose 1,6-bisphosphate. ADP + D-Fructose 6-phosphate <=> AMP + D-Fructose 1,6-bisphosphate (R05805, EC 2.7.1.146). Catalysed by ADP-dependent phosphofructokinase/glucokinase: pfk2.
Step 4: D-Fructose 1,6-bisphosphate <=> Glycerone phosphate + D-Glyceraldehyde 3-phosphate (R01068, EC 4.1.2.13). Catalysed by fructose-bisphosphate aldolase, class I: SVXNc_0147.
Step 5: Glycerone phosphate <=> D-Glyceraldehyde 3-phosphate. D-Glyceraldehyde 3-phosphate <=> Glycerone phosphate (R01015, EC 5.3.1.1). Catalysed by triosephosphate isomerase (TIM): tpiA (SVXNc_0129).
Step 6: D-Glyceraldehyde 3-phosphate <=> 3-Phospho-D-glyceroyl phosphate. D-Glyceraldehyde 3-phosphate + Orthophosphate + NAD+ <=> 3-Phospho-D-glyceroyl phosphate + NADH + H+ (R01061, EC 1.2.1.59). Catalysed by glyceraldehyde-3-phosphate dehydrogenase (NAD(P)+) (phosphorylating): gapA (SVXNc_0140). Alternatively: D-Glyceraldehyde 3-phosphate + Orthophosphate + NADP+ <=> 3-Phospho-D-glyceroyl phosphate + NADPH + H+ (R01063, EC 1.2.1.59). Catalysed by glyceraldehyde-3-phosphate dehydrogenase (NAD(P)+) (phosphorylating): gapA.
Step 7: 3-Phospho-D-glyceroyl phosphate <=> 3-Phospho-D-glycerate. ATP + 3-Phospho-D-glycerate <=> ADP + 3-Phospho-D-glyceroyl phosphate (R01512, EC 2.7.2.3). Catalysed by phosphoglycerate kinase: pgk (SVXNc_0217).
Step 8: 3-Phospho-D-glycerate <=> 2-Phospho-D-glycerate. 2-Phospho-D-glycerate <=> 3-Phospho-D-glycerate (R01518, EC 5.4.2.12). Catalysed by 2,3-bisphosphoglycerate-independent phosphoglycerate mutase: gpmI (SVXNc_1002).
Step 9: 2-Phospho-D-glycerate <=> Phosphoenolpyruvate. 2-Phospho-D-glycerate <=> Phosphoenolpyruvate + H2O (R00658, EC 4.2.1.11). Catalysed by enolase 1/2/3: eno (SVXNc_0290).
Step 10: Phosphoenolpyruvate => Pyruvate. ATP + Pyruvate <=> ADP + Phosphoenolpyruvate (R00200, EC 2.7.1.40). Catalysed by pyruvate kinase: pykF (SVXNc_0488).

Further reactions:
  Pyruvate => Phosphoenolpyruvate. ATP + Pyruvate + H2O <=> AMP + Phosphoenolpyruvate + Orthophosphate (R00199, EC 2.7.9.2). Catalysed by pyruvate, water dikinase: ppsA (SVXNc_0254), ppsA2 (SVXNc_0650).
  Succinate <=> Succinyl-CoA. ATP + Succinate + CoA <=> ADP + Orthophosphate + Succinyl-CoA (R00405, EC 6.2.1.5). Catalysed by succinyl-CoA synthetase alpha subunit: sucD (SVXNc_0938).
  D-Fructose 1,6-bisphosphate => D-Fructose 6-phosphate. D-Fructose 1,6-bisphosphate + H2O <=> D-Fructose 6-phosphate + Orthophosphate (R00762, EC 3.1.3.11). Catalysed by fructose-1,6-bisphosphatase I: fbp (SVXNc_0148).
  D-Erythrose 4-phosphate + Glycerone phosphate => Sedoheptulose 1,7-bisphosphate. Sedoheptulose 1,7-bisphosphate <=> Glycerone phosphate + D-Erythrose 4-phosphate (R01829, EC 4.1.2.13). Catalysed by fructose-bisphosphate aldolase, class I: SVXNc_0147.
  Glycine => L-Serine. 5,10-Methylenetetrahydrofolate + Glycine + H2O <=> Tetrahydrofolate + L-Serine (R00945, EC 2.1.2.1). Catalysed by glycine hydroxymethyltransferase: glyA (SVXNc_0154).
  Glycine => Ammonia. Glycine + Tetrahydrofolate + NAD+ <=> 5,10-Methylenetetrahydrofolate + Ammonia + CO2 + NADH + H+ (R01221, EC 1.4.1.27). Catalysed by dihydrolipoyl dehydrogenase: lpd (SVXNc_0064).
  (S)-Malate <=> Pyruvate. (S)-Malate + NAD+ <=> Pyruvate + CO2 + NADH + H+ (R00214, EC 1.1.1.38). Catalysed by malate dehydrogenase (oxaloacetate-decarboxylating): sfcA (SVXNc_0069).
  10-Formyltetrahydrofolate => 5,10-Methenyltetrahydrofolate. 5,10-Methenyltetrahydrofolate + H2O <=> 10-Formyltetrahydrofolate + H+ (R01655, EC 3.5.4.9). Catalysed by methylenetetrahydrofolate dehydrogenase (NADP+) / methenyltetrahydrofolate cyclohydrolase: folD (SVXNc_1072).
  5,10-Methenyltetrahydrofolate => 5,10-Methylenetetrahydrofolate. 5,10-Methylenetetrahydrofolate + NADP+ <=> 5,10-Methenyltetrahydrofolate + NADPH (R01220, EC 1.5.1.5). Catalysed by methylenetetrahydrofolate dehydrogenase (NADP+) / methenyltetrahydrofolate cyclohydrolase: folD.
  Dihydrolipoylprotein => Lipoylprotein. Dihydrolipoylprotein + NAD+ <=> Lipoylprotein + NADH + H+ (R03815, EC 1.8.1.4). Catalysed by dihydrolipoyl dehydrogenase: lpd.
  Pyruvate => Acetyl-CoA. Pyruvate + CoA + NAD+ <=> Acetyl-CoA + CO2 + NADH + H+ (R00209, EC 1.2.1.104). Catalysed by pyruvate dehydrogenase E1 component subunit alpha: acoA (SVXNc_0067); pyruvate dehydrogenase E1 component subunit beta: acoB (SVXNc_0066); dihydrolipoyl dehydrogenase: lpd; pyruvate dehydrogenase E2 component (dihydrolipoyllysine-residue acetyltransferase): aceF (SVXNc_0065).
  2-Oxoglutarate => Succinyl-CoA. 2-Oxoglutarate + CoA + NAD+ <=> Succinyl-CoA + CO2 + NADH + H+ (R08549, EC 1.2.1.105). Catalysed by dihydrolipoyl dehydrogenase: lpd.
  alpha-D-Glucose 6-phosphate <=> beta-D-Fructose 6-phosphate (R02740, EC 5.3.1.9). Catalysed by glucose-6-phosphate isomerase: pgi.

The pathway described above: Carbon metabolism - Candidatus Nanohalococcus occultus
KEGG pathway nocc01200
Class: Pathway map

Modules complete in this genome:
  Glycolysis, core module involving three-carbon compounds (M00002)
  Glycolysis (Embden-Meyerhof pathway), glucose => pyruvate (M00001)
  Pyruvate oxidation, pyruvate => acetyl-CoA (M00307)
